One subsystem of filtered-Reactions.tbl (DriesClose/Validation-PaRMMoSaHN), a genome-scale metabolic model of an organism or community that the file does not name: 21 reactions and 4 genes.

- ATP + 2'-Deoxy-5-hydroxymethylcytidine-5'-diphosphate ⇌ ADP + 2'-Deoxy-5-hydroxymethylcytidine-5'-triphosphate in the cytosol. ATP:2'-deoxy-5-hydroxymethylcytidine-5'-diphosphate phosphotransferase (EC 2.7.4.6), encoded by EGBHEG_24165.
- ATP + UDP ⇌ ADP + UTP in the cytosol. ATP:UDP phosphotransferase (EC 2.7.4.6), encoded by EGBHEG_24165.
- ATP + GDP ⇌ ADP + GTP in the cytosol. ATP:GDP phosphotransferase (EC 2.7.4.6), encoded by EGBHEG_24165.
- ATP + NDP ⇌ ADP + NTP in the cytosol. ATP:nucleoside-diphosphate phosphotransferase (EC 2.7.4.6), encoded by EGBHEG_24165.
- ATP + CDP ⇌ ADP + CTP in the cytosol. ATP:CDP phosphotransferase (EC 2.7.4.6), encoded by EGBHEG_24165.
- ATP + IDP ⇌ ADP + ITP in the cytosol. ATP:IDP phosphotransferase (EC 2.7.4.6), encoded by EGBHEG_24165.
- H+ + ATP + dUMP ⇌ ADP + dUDP in the cytosol. ATP:dUMP phosphotransferase (EC 2.7.4.12, 2.7.4.13, 2.7.4.9), encoded by EGBHEG_24465.
- ATP + dUDP ⇌ ADP + dUTP in the cytosol. ATP:dUDP phosphotransferase (EC 2.7.4.6), encoded by EGBHEG_24165.
- 5-10-Methylenetetrahydrofolate + dUMP → Dihydrofolate + dTMP in the cytosol. 5,10-Methylenetetrahydrofolate:dUMP C-methyltransferase (EC 2.1.1.45), encoded by EGBHEG_06010.
- H+ + ATP + dTMP ⇌ ADP + dTDP in the cytosol. ATP:dTMP phosphotransferase (EC 2.7.4.12, 2.7.4.13, 2.7.4.9), encoded by EGBHEG_24465.
- ATP + dTDP ⇌ ADP + TTP in the cytosol. ATP:dTDP phosphotransferase (EC 2.7.4.6), encoded by EGBHEG_24165.
- 5-10-Methylenetetrahydrofolate + dUMP + FMNH2 ⇌ H+ + FMN + Tetrahydrofolate + dTMP in the cytosol. TMDSf (EC 2.1.1.45), encoded by EGBHEG_06010.
- ATP + dIDP ⇌ ADP + dITP in the cytosol. ATP:dIDP phosphotransferase (EC 2.7.4.6), encoded by EGBHEG_24165.
- ATP + dADP ⇌ ADP + dATP in the cytosol. ATP:dADP phosphotransferase (EC 2.7.4.6), encoded by EGBHEG_24165.
- ATP + dGDP ⇌ ADP + dGTP in the cytosol. ATP:dGDP phosphotransferase (EC 2.7.4.6), encoded by EGBHEG_24165.
- ATP + dCDP ⇌ ADP + dCTP in the cytosol. ATP:dCDP phosphotransferase (EC 2.7.4.6), encoded by EGBHEG_24165.
- ADP + trdrd → H2O + dADP + trdox in the cytosol. 2'-Deoxyadenosine 5'-diphosphate:oxidized-thioredoxin 2'-oxidoreductase (EC 1.17.4.1), encoded by EGBHEG_24050.
- H2O + trdox + 2'-Deoxyribonucleoside diphosphate ⇌ trdrd + Ribonucleoside diphosphate in the cytosol. 2'-Deoxyribonucleoside diphosphate:oxidized-thioredoxin 2'-oxidoreductase (EC 1.17.4.1), encoded by EGBHEG_24050.
- GDP + trdrd → H2O + dGDP + trdox in the cytosol. 2'-Deoxyguanosine 5'-diphosphate:oxidized-thioredoxin 2'-oxidoreductase (EC 1.17.4.1), encoded by EGBHEG_24050.
- UDP + trdrd → H2O + dUDP + trdox in the cytosol. 2'-Deoxyuridine 5'-diphosphate:oxidized-thioredoxin 2'-oxidoreductase (EC 1.17.4.1), encoded by EGBHEG_24050.
- CDP + trdrd → H2O + dCDP + trdox in the cytosol. 2'-Deoxycytidine diphosphate:oxidized-thioredoxin 2'-oxidoreductase (EC 1.17.4.1), encoded by EGBHEG_24050.

Subsystem: pyrimidine deoxyribonucleotides de novo biosynthesis I